One subsystem of AGORA2 Escherichia coli KTE103, a genome-scale metabolic model of Escherichia coli KTE103, version 2.01: 31 reactions and 33 genes.

1. Glucosyltransferase IV, reversible, EC 2.4.1.-
   phosphate + Sucrose ⇌ D-Fructose + D-Glucose 1-phosphate  (cytosol)
   Genes: WP_000810500.1

2. 3-deoxy-D-manno-octulosonic-acid 8-phosphate synthease, reversible, EC 2.5.1.55
   D-Arabinose 5-phosphate + H2O + Phosphoenolpyruvate ⇌ 3-Deoxy-D-manno-octulosonate 8-phosphate + phosphate  (cytosol)
   Genes: A1WQ_RS14770

3. 3-deoxy-manno-octulosonate-8-phosphatase, EC 3.1.3.45
   H2O + 3-Deoxy-D-manno-octulosonate 8-phosphate → 3-Deoxy-D-manno-2-octulosonate + phosphate  (cytosol)
   Genes: A1WQ_RS04075

4. 3-deoxy-manno-octulosonate cytidylyltransferase, EC 2.7.7.38
   CTP + 3-Deoxy-D-manno-2-octulosonate → CMP-3-deoxy-D-manno-octulosonate + Diphosphate  (cytosol)
   Genes: (WP_000011603.1 or WP_000030749.1 or A1WQ_RS05185 or A1WQ_RS16470) or (A1WQ_RS20060 or WP_000922446.1 or A1WQ_RS13645)

5. 3-deoxy-D-manno-octulosonic acid transferase, EC 2.4.99.13
   CMP-3-deoxy-D-manno-octulosonate + KDO-lipid IV(A) ⇌ CMP + H+ + KDO(2)-lipid IV(A)  (cytosol)

6. Endotoxin Synthesis (lauroyl transferase), EC 2.3.1.-
   Dodecanoyl-ACP (n-C12:0ACP) + KDO(2)-lipid IV(A) → acyl carrier protein + KDO(2)-lipid IV(A) with laurate  (cytosol)
   Genes: A1WQ_RS11615 or A1WQ_RS15835 or A1WQ_RS08450 or A1WQ_RS21425

7. Endotoxin Synthesis (myristoyl transferase), EC 2.3.1.-
   KDO(2)-lipid IV(A) with laurate + Myristoyl-ACP (n-C14:0ACP) → acyl carrier protein + KDO(2)-lipid (A)  (cytosol)
   Genes: WP_001422805.1

8. heptosyltransferase I (LPS core synthesis), EC 2.4.1.-
   ADP-L-glycero-D-manno-heptose + KDO(2)-lipid (A) → ADP + H+ + heptosyl-kdo2-lipidA  (cytosol)
   Genes: A1WQ_RS02035

9. heptosyltransferase II (LPS core synthesis), EC 2.4.1.-
   ADP-L-glycero-D-manno-heptose + heptosyl-kdo2-lipidA → ADP + H+ + heptosyl-heptosyl-kdo2-lipidA  (cytosol)
   Genes: A1WQ_RS02040

10. LPS heptose kinase I (LPS core synthesis), EC 2.7.1.166
   ATP + heptosyl-heptosyl-kdo2-lipidA → ADP + H+ + phospho-heptosyl-heptosyl-kdo2-lipidA  (cytosol)
   Genes: A1WQ_RS02000

11. heptosyltransferase III (LPS core synthesis), EC 2.4.1.-
   ADP-L-glycero-D-manno-heptose + phospho-heptosyl-heptosyl-kdo2-lipidA → ADP + H+ + heptosyl-phospho-heptosyl-heptosyl-kdo2-lipidA  (cytosol)
   Genes: A1WQ_RS01990

12. LPS heptose kinase II (LPS core synthesis), EC 2.7.1.167
   ATP + heptosyl-phospho-heptosyl-heptosyl-kdo2-lipidA → ADP + H+ + phospho-heptosyl-phospho-heptosyl-heptosyl-kdo2-lipidA  (cytosol)
   Genes: A1WQ_RS02015

13. 3-deoxy-D-manno-octulosonic acid transferase III (LPS core biosynthesis), EC 2.4.99.12
   CMP-3-deoxy-D-manno-octulosonate + phospho-heptosyl-phospho-heptosyl-heptosyl-kdo2-lipidA → CMP + H+ + kdo-phospho-heptosyl-phospho-heptosyl-heptosyl-kdo2-lipidA  (cytosol)

14. rhamnosyltransferase I (LPS core biosynthesis), EC 2.4.1.-
   dTDP-L-rhamnose + kdo-phospho-heptosyl-phospho-heptosyl-heptosyl-kdo2-lipidA → dTDP + H+ + inner core oligosaccharide lipid A (E coli)  (cytosol)

15. glucosyltransferase I (LPS core synthesis), EC 2.4.1.-
   inner core oligosaccharide lipid A (E coli) + UDPglucose → glucosyl-inner core oligosaccharide lipid A + H+ + UDP  (cytosol)
   Genes: A1WQ_RS01995

16. galactosyltransferase I (LPS core synthesis), EC 2.4.1.-
   glucosyl-inner core oligosaccharide lipid A + UDPglucose → galactosyl-glucosyl-inner core oligosaccharide lipid A + H+ + UDP  (cytosol)

17. glucosyltransferase II (LPS core synthesis), EC 2.4.1.-
   galactosyl-glucosyl-inner core oligosaccharide lipid A + UDPglucose → glucosyl-galactosyl-glucosyl-inner core oligosaccharide lipid A + H+ + UDP  (cytosol)

18. glucosyltransferase III (LPS core synthesis), EC 2.4.1.-
   glucosyl-galactosyl-glucosyl-inner core oligosaccharide lipid A + UDPglucose → glucosyl-glucosyl-galactosyl-glucosyl-inner core oligosaccharide lipid A + H+ + UDP  (cytosol)
   Genes: A1WQ_RS02020

19. heptosyltransferase IV (LPS core synthesis), EC 2.4.1.56
   ADP-L-glycero-D-manno-heptose + glucosyl-glucosyl-galactosyl-glucosyl-inner core oligosaccharide lipid A → ADP + core oligosaccharide lipid A + H+  (cytosol)

20. 3-deoxy-D-manno-octulosonic acid transferase, EC 2.4.99.12
   CMP-3-deoxy-D-manno-octulosonate + 2,3,23-Tetrakis(beta-hydroxymyristoyl)-D-glucosaminyl-1,6-beta-D-glucosamine 1,4-bisphosphate → CMP + H+ + KDO-lipid IV(A)  (cytosol)

21. sedoheptulose 7-phosphate isomerase (reversible), EC 5.3.1.-
   Sedoheptulose 7-phosphate ⇌ D-Glycero-D-manno-heptose 7-phosphate  (cytosol)

22. D-glycero-D-manno-heptose 7-phosphate kinase, EC 2.7.1.167, 2.7.7.70
   ATP + D-Glycero-D-manno-heptose 7-phosphate → ADP + D-Glycero-D-manno-heptose 1,7-bisphosphate + H+  (cytosol)

23. D-glycero-D-manno-heptose 1,7-bisphosphate phosphatase, EC 3.1.3.82, 3.1.3.83
   D-Glycero-D-manno-heptose 1,7-bisphosphate + H2O → D-Glycero-D-manno-heptose 1-phosphate + phosphate  (cytosol)
   Genes: A1WQ_RS19930 or WP_001299673.1

24. D-glycero-D-manno-hepose 1-phosphate adenyltransferase, EC 2.7.1.167, 2.7.7.70
   ATP + D-Glycero-D-manno-heptose 1-phosphate + H+ → ADP-D-glycero-D-manno-heptose + Diphosphate  (cytosol)

25. ADP-D-glycero-D-manno-heptose epimerase, EC 5.1.3.20
   ADP-D-glycero-D-manno-heptose → ADP-L-glycero-D-manno-heptose  (cytosol)
   Genes: A1WQ_RS02045

26. dTDP-4-dehydrorhamnose reductase, reversible, EC 1.1.1.133
   dTDP-4-dehydro-6-deoxy-L-mannose(2-) + H+ + NADPH ⇌ dTDP-L-rhamnose + NADP+  (cytosol)

27. UDP-3-O-acetylglucosamine deacetylase, EC 3.5.1.108
   H2O + UDP-3-O-(3-hydroxytetradecanoyl)-N-acetylglucosamine → Acetate + UDP-3-O-(3-hydroxytetradecanoyl)-D-glucosamine  (cytosol)
   Genes: A1WQ_RS20440 or WP_000595482.1

28. UDP-3-O-(3-hydroxymyristoyl)glucosamine acyltransferase, EC 2.3.1.191
   (R)-3-Hydroxytetradecanoyl-[acyl-carrier protein] + UDP-3-O-(3-hydroxytetradecanoyl)-D-glucosamine → acyl carrier protein + H+ + UDP-2,3-bis(3-hydroxytetradecanoyl)glucosamine  (cytosol)
   Genes: A1WQ_RS20040

29. Lipid A disaccaride synthase, EC 2.4.1.182
   2,3-Bis(3-hydroxytetradecanoyl)-beta-D-glucosaminyl 1-phosphate + UDP-2,3-bis(3-hydroxytetradecanoyl)glucosamine → H+ + Lipid A Disaccharide + UDP  (cytosol)
   Genes: WP_000139654.1 or A1WQ_RS20025

30. Tetraacyldisaccharide 4kinase, EC 2.7.1.130
   ATP + Lipid A Disaccharide → ADP + H+ + 2,3,23-Tetrakis(beta-hydroxymyristoyl)-D-glucosaminyl-1,6-beta-D-glucosamine 1,4-bisphosphate  (cytosol)
   Genes: WP_000570539.1 or A1WQ_RS16485

31. UDP-sugar hydrolase, EC 3.6.1.45
   H2O + UDP-2,3-bis(3-hydroxytetradecanoyl)glucosamine → 2 H+ + 2,3-Bis(3-hydroxytetradecanoyl)-beta-D-glucosaminyl 1-phosphate + UMP  (cytosol)
   Genes: A1WQ_RS18600

Genes: A1WQ_RS02045, A1WQ_RS11615, A1WQ_RS15835, A1WQ_RS08450, A1WQ_RS21425, WP_001422805.1, A1WQ_RS01995, A1WQ_RS02020, WP_000810500.1, A1WQ_RS19930, WP_001299673.1, A1WQ_RS02000, A1WQ_RS02015, A1WQ_RS02035, A1WQ_RS02040, A1WQ_RS01990, WP_000011603.1, WP_000030749.1, A1WQ_RS05185, A1WQ_RS16470, A1WQ_RS20060, WP_000922446.1, A1WQ_RS13645, A1WQ_RS04075, A1WQ_RS14770, WP_000139654.1, A1WQ_RS20025, WP_000570539.1, A1WQ_RS16485, A1WQ_RS20040, A1WQ_RS20440, WP_000595482.1, A1WQ_RS18600

Subsystem: Lipopolysaccharide biosynthesis